miBC2022_Anaerocaecibacter_muris_CLA_AA_M11-draft (thh32/MiMiC2): TCA cycle IV (2-oxoglutarate decarboxylase)
Organism: an organism or community that the file does not name
5 reactions and 3 genes.

reaction | equation | compartment | EC | gene rule | PMID
rxn00248_c0: (S)-malate:NAD+ oxidoreductase | NAD + L-Malate ⇌ H+ + NADH + Oxaloacetate | cytosol | 1.1.1.37 | NODE_2_length_399085_cov_448.486211_194256_193336 | -
rxn00256_c0: acetyl-CoA:oxaloacetate C-acetyltransferase (thioester-hydrolysing) | H2O + Oxaloacetate + Acetyl-CoA → H+ + CoA + Citrate | cytosol | 2.3.3.16, 2.3.3.1, 4.1.3.7 | NODE_2_length_399085_cov_448.486211_305253_306647 | -
rxn00442_c0: alpha-ketoglutarate decarboxylase | CO2 + Succinatesemialdehyde-thiamindiphosphateanion → H+ + TPP + 2-Oxoglutarate | cytosol | 4.1.1.71 | NODE_2_length_399085_cov_448.486211_99042_97408 | -
rxn00203_c0: 2-Oxoglutarate carboxy-lyase | H+ + 2-Oxoglutarate → CO2 + 4-Oxobutanoate | cytosol | 4.1.1.71 | NODE_2_length_399085_cov_448.486211_99042_97408 | -
rxn04675_c0: menaquinone biosynthesis protein-related | H+ + 2-Oxoglutarate + Isochorismate → CO2 + Pyruvate + SHCHC | cytosol | 4.1.1.71 | NODE_2_length_399085_cov_448.486211_99042_97408 | -

Genes: NODE_2_length_399085_cov_448.486211_99042_97408, NODE_2_length_399085_cov_448.486211_194256_193336, NODE_2_length_399085_cov_448.486211_305253_306647